A KEGG organism pathway
Organism: Mesorhizobium ciceri CC1192 (Prokaryotes > Bacteria > Alphaproteobacteria > Mesorhizobium)
Projected from a reference pathway through KEGG orthologs, so not all of it need apply to this organism.

[Reactions]
trans-Cinnamate => cis-3-(3-Carboxyethenyl)-3,5-cyclohexadiene-1,2-diol. trans-Cinnamate + Oxygen + NADH + H+ <=> cis-3-(3-Carboxyethenyl)-3,5-cyclohexadiene-1,2-diol + NAD+ (R06783, EC 1.14.12.19). Catalysed by 3-phenylpropionate/trans-cinnamate dioxygenase ferredoxin reductase component: A4R28_25930, A4R28_28180; 3-phenylpropionate/trans-cinnamate dioxygenase ferredoxin component: A4R28_25925, A4R28_12560.
2-Hydroxy-2,4-pentadienoate => 4-Hydroxy-2-oxopentanoate. 2-Hydroxy-2,4-pentadienoate + H2O <=> 4-Hydroxy-2-oxopentanoate (R02601, EC 4.2.1.80). Catalysed by 2-keto-4-pentenoate hydratase: A4R28_02665.
5-Carboxy-2-pentenoyl-CoA => (3S)-3-Hydroxyadipyl-CoA. 5-Carboxy-2-pentenoyl-CoA + H2O <=> (3S)-3-Hydroxyadipyl-CoA (R06942, EC 4.2.1.17). Catalysed by enoyl-CoA hydratase: A4R28_28395.
(3S)-3-Hydroxyadipyl-CoA => 3-Oxoadipyl-CoA. (3S)-3-Hydroxyadipyl-CoA + NAD+ <=> 3-Oxoadipyl-CoA + NADH + H+ (R06941, EC 1.1.1.157). Catalysed by 3-hydroxybutyryl-CoA dehydrogenase: A4R28_18845.
Phenylpropanoate => cis-3-(Carboxy-ethyl)-3,5-cyclo-hexadiene-1,2-diol. Phenylpropanoate + Oxygen + NADH + H+ <=> cis-3-(Carboxy-ethyl)-3,5-cyclo-hexadiene-1,2-diol + NAD+ (R06782, EC 1.14.12.19). Catalysed by 3-phenylpropionate/trans-cinnamate dioxygenase ferredoxin reductase component: A4R28_25930, A4R28_28180; 3-phenylpropionate/trans-cinnamate dioxygenase ferredoxin component: A4R28_25925, A4R28_12560.
Phenylpyruvate <=> L-Phenylalanine. L-Phenylalanine + 2-Oxoglutarate <=> Phenylpyruvate + L-Glutamate (R00694, EC 2.6.1.1, 2.6.1.9). Catalysed by aspartate aminotransferase: A4R28_14755, A4R28_15425, A4R28_17145; aspartate aminotransferase: A4R28_08030; histidinol-phosphate aminotransferase: A4R28_32015, A4R28_02865, A4R28_14305, A4R28_14635, A4R28_19030, A4R28_21975.
D-Phenylalanine => Phenylpyruvate. D-Phenylalanine + H2O + Quinone <=> Phenylpyruvate + Ammonia + Hydroquinone (R01374, EC 1.4.5.1). Catalysed by D-amino-acid dehydrogenase: A4R28_28840, A4R28_06180, A4R28_20550.
Phenylpyruvate => 2-Hydroxyphenylacetate. Phenylpyruvate + Oxygen <=> 2-Hydroxyphenylacetate + CO2 (R01372, EC 1.13.11.27). Catalysed by 4-hydroxyphenylpyruvate dioxygenase: A4R28_04350.
Phenylacetaldehyde <=> Phenylacetic acid. Phenylacetaldehyde + NAD+ + H2O <=> Phenylacetic acid + NADH + H+ (R02536, EC 1.2.1.39). Catalysed by phenylacetaldehyde dehydrogenase: A4R28_30685.
D-Phenylalanine <=> Phenylpyruvate. D-Phenylalanine + 2-Oxoglutarate <=> Phenylpyruvate + D-Glutamate (R01582, EC 2.6.1.21). Catalysed by D-alanine transaminase: A4R28_08050.
2-Phenylacetamide => Phenylacetic acid. 2-Phenylacetamide + H2O <=> Phenylacetic acid + Ammonia (R02540, EC 3.5.1.4). Catalysed by amidase: A4R28_14195, A4R28_17105, A4R28_17905, A4R28_25280, A4R28_08730, A4R28_23905.
L-Phenylalanine => 2-Phenylacetamide. L-Phenylalanine + Oxygen <=> 2-Phenylacetamide + CO2 (R00698, EC 1.11.1.21). Catalysed by catalase-peroxidase: A4R28_15135.
L-Phenylalanine => Phenethylamine. L-Phenylalanine <=> Phenethylamine + CO2 (R00699, EC 4.1.1.28). Catalysed by aromatic-L-amino-acid/L-tryptophan decarboxylase: A4R28_06845, A4R28_24685, A4R28_04945.
Phenethylamine <=> Phenylacetaldehyde. Phenethylamine + Oxygen + H2O <=> Phenylacetaldehyde + Ammonia + Hydrogen peroxide (R02613, EC 1.4.3.4). Catalysed by monoamine oxidase: A4R28_19455, A4R28_23670.
L-Phenylalanine => L-Tyrosine. Tetrahydrobiopterin + L-Phenylalanine + Oxygen <=> Dihydrobiopterin + L-Tyrosine + H2O (R01795, EC 1.14.16.1). Catalysed by phenylalanine-4-hydroxylase: A4R28_25300.

The pathway described above: Phenylalanine metabolism - Mesorhizobium ciceri CC1192
KEGG pathway mcic00360
Class: Metabolism > Amino acid metabolism
